One subsystem of AGORA2 Staphylococcus aureus M1216, a genome-scale metabolic model of Staphylococcus aureus M1216, version 2.01: 5 reactions and 6 genes.

1. 8-amino-7-oxononanoate synthase, EC 2.3.1.47
   L-alanine + H+ + Pimeloyl-CoA ⇌ 8-Amino-7-oxononanoate + CO2 + CoA  (cytosol)

2. adenosylmethionine-8-amino-7-oxononanoate transaminase, EC 2.6.1.62
   8-Amino-7-oxononanoate + S-Adenosyl-L-methionine ⇌ S-Adenosyl-4-methylthio-2-oxobutanoate + 7,8-Diaminononanoate  (cytosol)
   Genes: 1158477.3.1783.peg

3. dethiobiotin synthase, EC 6.3.3.3
   ATP + CO2 + 7,8-Diaminononanoate → ADP + Dethiobiotin + 3 H+ + phosphate  (cytosol)
   Genes: 1158477.3.1784.peg

4. Biotin synthase, EC 2.8.1.6
   S-Adenosyl-L-methionine + Dethiobiotin + Sulfur → Biotin + 5-Deoxyadenosine + H+ + L-methionine  (cytosol)
   Genes: 1158477.3.1782.peg

5. biotin-carboxyl-carrier-protein:carbon-dioxide ligase (ADP-forming)
   Holocarboxylase (biotin covalent bound to Lys residue of apoC) + ATP + Bicarbonate → ADP + Carboxybiotin-carboxyl-carrier protein + H+ + phosphate  (cytosol)
   Genes: U79_RS08445 and U79_RS08790 and U79_RS08785 and unknown gene

Subsystem: Biotin metabolism